Results_151006_Aerobic_0.25_iMM904_NADcorrected_1127_FTHFLm_g (tlawrence3/Tasmanian-Devil): Nucleotide Salvage Pathway
Organism: Saccharomyces cerevisiae S288C
54 reactions and 17 genes.
The model file names no subsystems; reactions are grouped by the subsystem or pathway that their identifiers have in BiGG, VMH, KEGG or MetaCyc, so a group may be only a fragment of its pathway.

1. Adenylate kinase, EC 2.7.4.3
   AMP + ATP <-> 2 ADP  (cytosol)
   Genes: ADK1 [YDR226W]

2. Adentylate kinase (GTP), EC 2.7.4.10, 2.7.4.4
   AMP + GTP <-> ADP + GDP  (cytosol)
   Genes: ADK1 [YDR226W]

3. Adentylate kinase (ITP)
   AMP + ITP <-> ADP + IDP  (cytosol)
   Genes: ADK1 [YDR226W]

4. CMP nucleosidase, EC 3.2.2.10
   CMP + H2O -> Cytosine + alpha D Ribose 5 phosphate  (cytosol)

5. Cytidylate kinase (CMP), EC 2.7.4.14, 2.7.4.25
   ATP + CMP <-> ADP + CDP  (cytosol)

6. Nucleoside-diphosphate kinase (ATP:CDP), EC 2.7.4.6
   ATP + CDP <-> ADP + CTP  (cytosol)
   Genes: YNK1 [YKL067W]

7. Ribonucleoside triphosphate reductase  CTP, EC 1.17.4.2
   CTP + Reduced_thioredoxin -> dCTP + H2O + Oxidized_thioredoxin  (cytosol)
   Genes: TRX2 [YGR209C] or TRX1 [YLR043C]

8. DCTP deaminase, EC 3.5.4.13
   dCTP + H2O + H -> dUTP + Ammonium  (cytosol)
   Genes: DCD1 [YHR144C]

9. Nucleoside-diphosphate kinase (ATP:dUDP), EC 2.7.4.6
   ATP + dUDP <-> ADP + dUTP  (cytosol)
   Genes: YNK1 [YKL067W]

10. Nucleoside-diphosphate kinase (ATP:dCDP), EC 2.7.4.6
   ATP + dCDP <-> ADP + dCTP  (cytosol)
   Genes: YNK1 [YKL067W]

11. Ribonucleoside-diphosphate reductase (CDP), EC 1.17.4.1
   CDP + Reduced_thioredoxin -> dCDP + H2O + Oxidized_thioredoxin  (cytosol)
   Genes: ((RNR1 [YER070W] and RNR2 [YJL026W]) and TRX1 [YLR043C]) or ((RNR1 [YER070W] and RNR2 [YJL026W]) and TRX2 [YGR209C])

12. Cytidylate kinase (dCMP), EC 2.7.4.13, 2.7.4.14, 2.7.4.25
   ATP + dCMP <-> ADP + dCDP  (cytosol)

13. Deoxyadenylate kinase, EC 2.7.4.11, 2.7.4.13, 2.7.4.3
   ATP + dAMP <-> ADP + dADP  (cytosol)

14. Nucleoside-diphosphate kinase (ATP:dADP), EC 2.7.4.6
   ATP + dADP <-> ADP + dATP  (cytosol)
   Genes: YNK1 [YKL067W]

15. Nucleoside-diphosphate kinase (ATP:GDP), EC 2.7.4.6
   ATP + GDP <-> ADP + GTP  (cytosol)
   Genes: YNK1 [YKL067W]

16. Nucleoside-diphosphate kinase (ATP:UDP), EC 2.7.4.6
   ATP + UDP <-> ADP + UTP  (cytosol)
   Genes: YNK1 [YKL067W]

17. Ribonucleoside triphosphate reductase  UTP, EC 1.17.4.2
   Reduced_thioredoxin + UTP -> dUTP + H2O + Oxidized_thioredoxin  (cytosol)
   Genes: TRX1 [YLR043C] or TRX2 [YGR209C]

18. 5'-nucleotidase (XMP), EC 3.1.3.5
   H2O + Xanthosine 5 phosphate -> Phosphate + Xanthosine  (cytosol)

19. 5'-nucleotidase (dCMP), EC 3.1.3.5, 3.1.3.89
   dCMP + H2O -> Deoxycytidine + Phosphate  (cytosol)

20. 5'-nucleotidase (dAMP), EC 3.1.3.5, 3.1.3.89
   dAMP + H2O -> Deoxyadenosine + Phosphate  (cytosol)

21. Purine-nucleoside phosphorylase (Deoxyadenosine), EC 2.4.2.1
   Deoxyadenosine + Phosphate <-> 2 Deoxy D ribose 1 phosphate + Adenine  (cytosol)
   Genes: PNP1 [YLR209C]

22. Deoxyuridine phosphorylase, EC 2.4.2.1, 2.4.2.2, 2.4.2.3
   Deoxyuridine + Phosphate <-> 2 Deoxy D ribose 1 phosphate + Uracil  (cytosol)
   Genes: PNP1 [YLR209C]

23. Purine-nucleoside phosphorylase (Deoxyguanosine), EC 2.4.2.1, 2.4.2.4
   Deoxyguanosine + Phosphate <-> 2 Deoxy D ribose 1 phosphate + Guanine  (cytosol)
   Genes: PNP1 [YLR209C]

24. Thymidine phosphorylase, EC 2.4.2.2, 2.4.2.4
   Phosphate + Thymidine <-> 2 Deoxy D ribose 1 phosphate + Thymine  (cytosol)
   Genes: PNP1 [YLR209C]

25. Guanine phosphoribosyltransferase, EC 2.4.2.22, 2.4.2.7, 2.4.2.8
   Guanine + 5 Phospho alpha D ribose 1 diphosphate -> GMP + Diphosphate  (cytosol)
   Genes: HPT1 [YDR399W]

26. Guanylate kinase (GMP:ATP), EC 2.7.4.8
   ATP + GMP <-> ADP + GDP  (cytosol)
   Genes: GUK1 [YDR454C]

27. 5'-nucleotidase (GMP), EC 3.1.3.5
   GMP + H2O -> Guanosine + Phosphate  (cytosol)

28. Guanosine kinase, EC 2.7.1.73
   ATP + Guanosine -> ADP + GMP + H  (cytosol)

29. Pyrimidine-nucleoside phosphorylase (uracil), EC 2.4.2.2, 2.4.2.3
   Phosphate + Uridine <-> alpha D Ribose 1 phosphate + Uracil  (cytosol)

30. Purine-nucleoside phosphorylase (Adenosine), EC 2.4.2.1
   Adenosine + Phosphate <-> Adenine + alpha D Ribose 1 phosphate  (cytosol)
   Genes: PNP1 [YLR209C]

31. Adenine deaminase, EC 3.5.4.2
   Adenine + H2O + H -> Hypoxanthine + Ammonium  (cytosol)
   Genes: AAH1 [YNL141W]

32. Purine-nucleoside phosphorylase (Inosine), EC 2.4.2.1, 2.4.2.15
   Inosine + Phosphate <-> Hypoxanthine + alpha D Ribose 1 phosphate  (cytosol)
   Genes: PNP1 [YLR209C]

33. Uracil phosphoribosyltransferase, EC 2.4.2.9
   5 Phospho alpha D ribose 1 diphosphate + Uracil -> Diphosphate + UMP  (cytosol)
   Genes: FUR1 [YHR128W]

34. UMP kinase, EC 2.7.4.14, 2.7.4.22, 2.7.4.4
   ATP + UMP <-> ADP + UDP  (cytosol)
   Genes: URA6 [YKL024C]

35. 5'-nucleotidase (AMP), EC 3.1.3.5
   AMP + H2O -> Adenosine + Phosphate  (cytosol)

36. Adenosine kinase, EC 2.7.1.20, 2.7.1.74
   Adenosine + ATP -> ADP + AMP + H  (cytosol)
   Genes: ADO1 [YJR105W]

37. Nucleoside-triphosphatase (GTP), EC 3.6.1.15, 3.6.1.5, 3.6.5.1
   GTP + H2O -> GDP + H + Phosphate  (cytosol)

38. Ribonucleoside triphosphate reductase  ATP, EC 1.17.4.2
   ATP + Reduced_thioredoxin -> dATP + H2O + Oxidized_thioredoxin  (cytosol)
   Genes: TRX1 [YLR043C] or TRX2 [YGR209C]

39. Ribonucleoside triphosphate reductase  GTP, EC 1.17.4.2
   GTP + Reduced_thioredoxin -> dGTP + H2O + Oxidized_thioredoxin  (cytosol)
   Genes: TRX1 [YLR043C] or TRX2 [YGR209C]

40. Nucleoside-diphosphate kinase (ATP:dGDP), EC 2.7.4.6
   ATP + dGDP <-> ADP + dGTP  (cytosol)
   Genes: YNK1 [YKL067W]

41. Nucleoside triphosphatase  dGTP, EC 3.6.1, 3.6.1.15
   dGTP + H2O -> dGDP + H + Phosphate  (cytosol)

42. Deoxyguanylate kinase (dGMP:ATP), EC 2.7.4.12, 2.7.4.13, 2.7.4.8
   ATP + dGMP <-> ADP + dGDP  (cytosol)
   Genes: GUK1 [YDR454C]

43. Nucleoside diphosphatase  dGDP, EC 3.1.3.5, 3.6.1.6
   dGDP + H2O -> dGMP + H + Phosphate  (cytosol)

44. 5'-nucleotidase (dGMP), EC 3.1.3.5, 3.1.3.89
   dGMP + H2O -> Deoxyguanosine + Phosphate  (cytosol)

45. DTMP kinase, EC 2.7.4.12, 2.7.4.13, 2.7.4.9
   ATP + dTMP <-> ADP + dTDP  (cytosol)
   Genes: CDC8 [YJR057W]

46. Nucleoside-diphosphate kinase (ATP:dTDP), EC 2.7.4.6
   ATP + dTDP <-> ADP + dTTP  (cytosol)
   Genes: YNK1 [YKL067W]

47. Deoxyuridine kinase (ATP:Deoxyuridine), EC 2.7.1.145, 2.7.1.21
   ATP + Deoxyuridine -> ADP + dUMP + H  (cytosol)

48. 5'-nucleotidase (dUMP), EC 3.1.3.5, 3.1.3.89
   dUMP + H2O -> Deoxyuridine + Phosphate  (cytosol)

49. Thymidylate synthase, EC 2.1.1.45
   dUMP + 5 10 Methylenetetrahydrofolate -> 7 8 Dihydrofolate + dTMP  (cytosol)
   Genes: CDC21 [YOR074C]

50. 5'-nucleotidase (dTMP), EC 3.1.3.35, 3.1.3.5, 3.1.3.89
   dTMP + H2O -> Phosphate + Thymidine  (cytosol)

51. Thymidine kinase (ATP:thymidine), EC 2.7.1.145, 2.7.1.21
   ATP + Thymidine -> ADP + dTMP + H  (cytosol)

52. Uridylate kinase (dUMP), EC 2.7.4.13, 2.7.4.4, 2.7.4.9
   ATP + dUMP <-> ADP + dUDP  (cytosol)
   Genes: URA6 [YKL024C]

53. Insosine kinase, EC 2.7.1.73
   ATP + Inosine -> ADP + H + IMP  (cytosol)

54. 5'-nucleotidase (IMP), EC 3.1.3.5, 3.1.3.99
   H2O + IMP -> Inosine + Phosphate  (cytosol)
   Genes: ISN1 [YOR155C]